Cardiolipin Biosynthesis CL(20:2(11Z,14Z)/16:1(9Z)/20:4(5Z,8Z,11Z,14Z)/20:4(5Z,8Z,11Z,14Z)) (PW321753)

Organism: Mus musculus
Category: Metabolic
Propagated by homology from PW237892

Description:
Cardiolipin (CL) is an important component of the inner mitochondrial membrane where it constitutes about 20% of the total lipid composition. It is essential for the optimal function of numerous enzymes that are involved in mitochondrial energy metabolism (Wikipedia). Cardiolipin biosynthesis occurs mainly in the mitochondria, but there also exists an alternative synthesis route for CDP-diacylglycerol that takes place in the endoplasmic reticulum. This second route may supplement this pathway. All membrane-localized enzymes are coloured dark green in the image. First, dihydroxyacetone phosphate (or glycerone phosphate) from glycolysis is used by the cytosolic enzyme glycerol-3-phosphate dehydrogenase [NAD(+)] to synthesize sn-glycerol 3-phosphate. Second, the mitochondrial outer membrane enzyme glycerol-3-phosphate acyltransferase esterifies an acyl-group to the sn-1 position of sn-glycerol 3-phosphate to form 1-acyl-sn-glycerol 3-phosphate (lysophosphatidic acid or LPA). Third, the enzyme 1-acyl-sn-glycerol-3-phosphate acyltransferase converts LPA into phosphatidic acid (PA or 1,2-diacyl-sn-glycerol 3-phosphate) by esterifying an acyl-group to the sn-2 position of the glycerol backbone. PA is then transferred to the inner mitochondrial membrane to continue cardiolipin synthesis. Fourth, magnesium-dependent phosphatidate cytidylyltransferase catalyzes the conversion of PA into CDP-diacylglycerol. Fifth, CDP-diacylglycerol--glycerol-3-phosphate 3-phosphatidyltransferase synthesizes phosphatidylglycerophosphate (PGP). Sixth, phosphatidylglycerophosphatase and protein-tyrosine phosphatase dephosphorylates PGP to form phosphatidylglycerol (PG). Last, cardiolipin synthase catalyzes the synthesis of cardiolipin by transferring a phosphatidyl group from a second CDP-diacylglycerol to PG. It requires a divalent metal cation cofactor.

Reactions among these elements:
1. Dihydroxyacetone phosphate + NADH => Glycerol 3-phosphate + NAD; catalyst: Glycerol-3-phosphate dehydrogenase [NAD(+)], cytoplasmic (Gpd1)
2. Eicosadienoyl-CoA + Glycerol 3-phosphate => Coenzyme A + LysoPA(20:2(11Z,14Z)/0:0); catalyst: Glycerol-3-phosphate acyltransferase (Gpam)

Proteins:
Glycerol-3-phosphate dehydrogenase [NAD(+)], cytoplasmic (Gpd1, P13707); Glycerol-3-phosphate dehydrogenase [NAD(+)], cytoplasmic (Gpd1, Q5DTS5); 1-Acyl-sn-glycerol-3-phosphate acyltransferase epsilon (Agpat5, Q9D1E8); 1-acyl-sn-glycerol-3-phosphate acyltransferase epsilon (Agpat5, Q8CGN6); Phosphatidate cytidylyltransferase 2 (Cds2, Q99L43); Phosphatidate cytidylyltransferase 2 (Cds2, Q6NSU1); CDP-diacylglycerol--glycerol-3-phosphate 3-phosphatidyltransferase, mitochondrial (Pgs1, Q8BHF7); CDP-diacylglycerol--glycerol-3-phosphate 3-phosphatidyltransferase, mitochondrial (Pgs1, Q8R4R7); Phosphatidylglycerophosphatase and protein-tyrosine phosphatase 1 (Ptpmt1, Q66GT5); Phosphatidylglycerophosphatase and protein-tyrosine phosphatase 1 (Ptpmt1, Q9D622); Glycerol-3-phosphate acyltransferase; Cardiolipin synthase

Genes in the diagram:
Gpam, Crls1

Metabolites:
CDP-DG(20:4(5Z,8Z,11Z,14Z)/20:4(5Z,8Z,11Z,14Z)); Coenzyme A; Cytidine monophosphate; Cytidine triphosphate; Dihydroxyacetone phosphate; Eicosadienoyl-CoA; Glycerol 3-phosphate; Hydrogen Ion; LysoPA(20:2(11Z,14Z)/0:0); NAD; NADH; PA(20:2(11Z,14Z)/16:1(9Z)); Palmitoleyl-CoA; PG(16:0/16:0); Phosphate; Pyrophosphate; Water